Cardiolipin Biosynthesis CL(12:0/i-14:0/a-15:0/a-17:0) (PW269874)

Organism: Mus musculus
Category: Metabolic
Propagated by homology from PW195386

Reactions among these elements:
1. Dihydroxyacetone phosphate + NADH => Glycerol 3-phosphate + NAD; catalysed by Glycerol-3-phosphate dehydrogenase [NAD(+)], cytoplasmic (Gpd1)
2. Lauroyl-CoA + Glycerol 3-phosphate => Coenzyme A + LysoPA(12:0/0:0); catalysed by Glycerol-3-phosphate acyltransferase (Gpam), glycerol-3-phosphate acyltransferase

Proteins:
Glycerol-3-phosphate dehydrogenase [NAD(+)], cytoplasmic (Gpd1, P13707); Glycerol-3-phosphate dehydrogenase [NAD(+)], cytoplasmic (Gpd1, Q5DTS5); 1-Acyl-sn-glycerol-3-phosphate acyltransferase epsilon (Agpat5, Q9D1E8); 1-acyl-sn-glycerol-3-phosphate acyltransferase epsilon (Agpat5, Q8CGN6); Phosphatidate cytidylyltransferase 2 (Cds2, Q99L43); Phosphatidate cytidylyltransferase 2 (Cds2, Q6NSU1); CDP-diacylglycerol--glycerol-3-phosphate 3-phosphatidyltransferase, mitochondrial (Pgs1, Q8BHF7); CDP-diacylglycerol--glycerol-3-phosphate 3-phosphatidyltransferase, mitochondrial (Pgs1, Q8R4R7); Phosphatidylglycerophosphatase and protein-tyrosine phosphatase 1 (Ptpmt1, Q66GT5); Phosphatidylglycerophosphatase and protein-tyrosine phosphatase 1 (Ptpmt1, Q9D622); Glycerol-3-phosphate acyltransferase; Cardiolipin synthase

Genes in the diagram:
Gpam, Crls1

Metabolites:
CDP-DG(a-15:0/a-17:0); Coenzyme A; Cytidine monophosphate; Cytidine triphosphate; Dihydroxyacetone phosphate; Glycerol 3-phosphate; Hydrogen Ion; Isotetradecanoyl-CoA; Lauroyl-CoA; LysoPA(12:0/0:0); NAD; NADH; PG(16:0/16:0); Phosphate; Pyrophosphate; Water

Description:
Cardiolipin (CL) is an important component of the inner mitochondrial membrane where it constitutes about 20% of the total lipid composition. It is essential for the optimal function of numerous enzymes that are involved in mitochondrial energy metabolism (Wikipedia). Cardiolipin biosynthesis occurs mainly in the mitochondria, but there also exists an alternative synthesis route for CDP-diacylglycerol that takes place in the endoplasmic reticulum. This second route may supplement this pathway. All membrane-localized enzymes are coloured dark green in the image. First, dihydroxyacetone phosphate (or glycerone phosphate) from glycolysis is used by the cytosolic enzyme glycerol-3-phosphate dehydrogenase [NAD(+)] to synthesize sn-glycerol 3-phosphate. Second, the mitochondrial outer membrane enzyme glycerol-3-phosphate acyltransferase esterifies an acyl-group to the sn-1 position of sn-glycerol 3-phosphate to form 1-acyl-sn-glycerol 3-phosphate (lysophosphatidic acid or LPA). Third, the enzyme 1-acyl-sn-glycerol-3-phosphate acyltransferase converts LPA into phosphatidic acid (PA or 1,2-diacyl-sn-glycerol 3-phosphate) by esterifying an acyl-group to the sn-2 position of the glycerol backbone. PA is then transferred to the inner mitochondrial membrane to continue cardiolipin synthesis. Fourth, magnesium-dependent phosphatidate cytidylyltransferase catalyzes the conversion of PA into CDP-diacylglycerol. Fifth, CDP-diacylglycerol--glycerol-3-phosphate 3-phosphatidyltransferase synthesizes phosphatidylglycerophosphate (PGP). Sixth, phosphatidylglycerophosphatase and protein-tyrosine phosphatase dephosphorylates PGP to form phosphatidylglycerol (PG). Last, cardiolipin synthase catalyzes the synthesis of cardiolipin by transferring a phosphatidyl group from a second CDP-diacylglycerol to PG. It requires a divalent metal cation cofactor.